One subsystem of Model Exported from COBRA Toolbox (emilpaulitz/PCM), a genome-scale metabolic model of an organism or community that the file does not name: 180 reactions and 88 genes (part 2 of 5).

63. photosystem I, EC 1.97.1.12
   Oxidized ferredoxin + Photon + Reduced plastocyanin + 0.0101766 prot_G00091 + 0.00905254 prot_G00117 + 0.00779213 prot_G00187 + 0.0144818 prot_G00348 + 0.0110178 prot_G00487 + 0.00904034 prot_G00722 + 0.01352 prot_G01011 + 0.0137037 prot_G01017 + 0.00888745 prot_G01075 + 0.0110085 prot_G01315 + 0.0496691 prot_G01590 + 0.0369064 prot_G01601 + 0.00296727 prot_P56768 + 0.00359532 prot_P56769 + 0.00648722 prot_P62090 -> Reduced ferredoxin + Oxidized plastocyanin  (chloroplast)
   Genes: ATN13_CG10110 and ATN13_CG10370 and AtCg00510 and AtCg00630 and AtCg01060 and ATN13_1G17290 and ATN13_1G37210 and ATN13_1G38170 and ATN13_1G50420 and ATN13_2G45890 and ATN13_3G25340 and ATN13_4G12960 and ATN13_4G19840 and ATN13_4G35940 and ATN13_5G62850

64. ferredoxin---quinone oxidoreductase (H+-translocating); NDH-1L complex; 7.1.1.10, EC 7.1.1.-
   6 H+, proton [chloroplast] + 2 Reduced ferredoxin [chloroplast] + Plastoquinone-9 [chloroplast] + 0.687329 prot_G01642 [chloroplast] -> 4 H+, proton [thylakoidLumen] + 2 Oxidized ferredoxin [chloroplast] + Plastoquinol-9 [chloroplast]
   Genes: ATN13_CG10690
   Note: 10.7554/eLife.49305

65. photosystem I, EC 1.97.1.12
   Oxidized ferredoxin + Photon + Reduced plastocyanin + 0.0101766 prot_G00091 + 0.00905254 prot_G00117 + 0.00779213 prot_G00187 + 0.0144818 prot_G00348 + 0.0133628 prot_G00359 + 0.0110178 prot_G00487 + 0.00904034 prot_G00722 + 0.0137037 prot_G01017 + 0.00888745 prot_G01075 + 0.0110085 prot_G01315 + 0.0496691 prot_G01590 + 0.0369064 prot_G01601 + 0.00296727 prot_P56768 + 0.00359532 prot_P56769 + 0.00648722 prot_P62090 -> Reduced ferredoxin + Oxidized plastocyanin  (chloroplast)
   Genes: ATN13_CG10110 and ATN13_CG10370 and AtCg00510 and AtCg00630 and AtCg01060 and ATN13_1G12110 and ATN13_1G17290 and ATN13_1G37210 and ATN13_1G38170 and ATN13_1G50420 and ATN13_2G45890 and ATN13_3G25340 and ATN13_4G19840 and ATN13_4G35940 and ATN13_5G62850

66. Ferredoxin:NADP+ oxidoreductase, EC 1.18.1.2
   NADP+ + H+, proton + 2 Reduced ferredoxin + 0.0159694 prot_G00362 + 0.0156477 prot_G01540 -> NADPH + 2 Oxidized ferredoxin  (chloroplast)
   Genes: ATN13_1G28600 and ATN13_5G65120

67. photosystem I, EC 1.97.1.12
   Oxidized ferredoxin + Photon + Reduced plastocyanin + 0.0101766 prot_G00091 + 0.00905254 prot_G00117 + 0.00779213 prot_G00187 + 0.0144818 prot_G00348 + 0.0133628 prot_G00359 + 0.0110178 prot_G00487 + 0.00904034 prot_G00722 + 0.0137037 prot_G01017 + 0.00888745 prot_G01075 + 0.0110085 prot_G01315 + 0.0500043 prot_G01614 + 0.0496691 prot_G01636 + 0.00296727 prot_P56768 + 0.00359532 prot_P56769 + 0.00648722 prot_P62090 -> Reduced ferredoxin + Oxidized plastocyanin  (chloroplast)
   Genes: ATN13_CG10100 and ATN13_CG10380 and AtCg00510 and AtCg00630 and AtCg01060 and ATN13_1G12110 and ATN13_1G17290 and ATN13_1G37210 and ATN13_1G38170 and ATN13_1G50420 and ATN13_2G45890 and ATN13_3G25340 and ATN13_4G19840 and ATN13_4G35940 and ATN13_5G62850

68. Plastoquinol:oxidized-plastocyanin oxidoreductase, EC 7.1.1.6
   2 H+, proton [chloroplast] + 2 Oxidized plastocyanin [chloroplast] + Plastoquinol-9 [chloroplast] + 0.475146 prot_G01152 [chloroplast] -> 4 H+, proton [thylakoidLumen] + 2 Reduced plastocyanin [chloroplast] + Plastoquinone-9 [chloroplast]
   Genes: ATN13_4G13470

69. photosystem I, EC 1.97.1.12
   Oxidized ferredoxin + Photon + Reduced plastocyanin + 0.0101766 prot_G00091 + 0.00905254 prot_G00117 + 0.00779213 prot_G00187 + 0.0144818 prot_G00348 + 0.0133628 prot_G00359 + 0.0110178 prot_G00487 + 0.00904034 prot_G00722 + 0.0137037 prot_G01017 + 0.00888745 prot_G01075 + 0.0110085 prot_G01315 + 0.0496691 prot_G01561 + 0.0500043 prot_G01579 + 0.00296727 prot_P56768 + 0.00359532 prot_P56769 + 0.00648722 prot_P62090 -> Reduced ferredoxin + Oxidized plastocyanin  (chloroplast)
   Genes: ATN13_CG10210 and ATN13_CG10220 and AtCg00510 and AtCg00630 and AtCg01060 and ATN13_1G12110 and ATN13_1G17290 and ATN13_1G37210 and ATN13_1G38170 and ATN13_1G50420 and ATN13_2G45890 and ATN13_3G25340 and ATN13_4G19840 and ATN13_4G35940 and ATN13_5G62850

70. photosystem I, EC 1.97.1.12
   Oxidized ferredoxin + Photon + Reduced plastocyanin + 0.0101766 prot_G00091 + 0.00905254 prot_G00117 + 0.00779213 prot_G00187 + 0.0144818 prot_G00348 + 0.0133628 prot_G00359 + 0.0110178 prot_G00487 + 0.00904034 prot_G00722 + 0.0137037 prot_G01017 + 0.00888745 prot_G01075 + 0.0110085 prot_G01315 + 0.0496691 prot_G01561 + 0.0369064 prot_G01601 + 0.00296727 prot_P56768 + 0.00359532 prot_P56769 + 0.00648722 prot_P62090 -> Reduced ferredoxin + Oxidized plastocyanin  (chloroplast)
   Genes: ATN13_CG10110 and ATN13_CG10210 and AtCg00510 and AtCg00630 and AtCg01060 and ATN13_1G12110 and ATN13_1G17290 and ATN13_1G37210 and ATN13_1G38170 and ATN13_1G50420 and ATN13_2G45890 and ATN13_3G25340 and ATN13_4G19840 and ATN13_4G35940 and ATN13_5G62850

71. photosystem I, EC 1.97.1.12
   Oxidized ferredoxin + Photon + Reduced plastocyanin + 0.0101766 prot_G00091 + 0.00905254 prot_G00117 + 0.00779213 prot_G00187 + 0.0144818 prot_G00348 + 0.0133628 prot_G00359 + 0.0110178 prot_G00487 + 0.00904034 prot_G00722 + 0.0137037 prot_G01017 + 0.00888745 prot_G01075 + 0.0110085 prot_G01315 + 0.0500043 prot_G01579 + 0.0496691 prot_G01636 + 0.00296727 prot_P56768 + 0.00359532 prot_P56769 + 0.00648722 prot_P62090 -> Reduced ferredoxin + Oxidized plastocyanin  (chloroplast)
   Genes: ATN13_CG10100 and ATN13_CG10220 and AtCg00510 and AtCg00630 and AtCg01060 and ATN13_1G12110 and ATN13_1G17290 and ATN13_1G37210 and ATN13_1G38170 and ATN13_1G50420 and ATN13_2G45890 and ATN13_3G25340 and ATN13_4G19840 and ATN13_4G35940 and ATN13_5G62850

72. photosystem I, EC 1.97.1.12
   Oxidized ferredoxin + Photon + Reduced plastocyanin + 0.0101766 prot_G00091 + 0.00905254 prot_G00117 + 0.00779213 prot_G00187 + 0.0144818 prot_G00348 + 0.0133628 prot_G00359 + 0.0110178 prot_G00487 + 0.00904034 prot_G00722 + 0.0137037 prot_G01017 + 0.00888745 prot_G01075 + 0.0110085 prot_G01315 + 0.0369064 prot_G01601 + 0.0496691 prot_G01636 + 0.00296727 prot_P56768 + 0.00359532 prot_P56769 + 0.00648722 prot_P62090 -> Reduced ferredoxin + Oxidized plastocyanin  (chloroplast)
   Genes: ATN13_CG10100 and ATN13_CG10110 and AtCg00510 and AtCg00630 and AtCg01060 and ATN13_1G12110 and ATN13_1G17290 and ATN13_1G37210 and ATN13_1G38170 and ATN13_1G50420 and ATN13_2G45890 and ATN13_3G25340 and ATN13_4G19840 and ATN13_4G35940 and ATN13_5G62850

73. photosystem I, EC 1.97.1.12
   Oxidized ferredoxin + Photon + Reduced plastocyanin + 0.0101766 prot_G00091 + 0.00905254 prot_G00117 + 0.00908125 prot_G00119 + 0.00779213 prot_G00187 + 0.0144818 prot_G00348 + 0.0110178 prot_G00487 + 0.00900086 prot_G00507 + 0.01352 prot_G01011 + 0.0137037 prot_G01017 + 0.0110085 prot_G01315 + 0.0496691 prot_G01590 + 0.0500043 prot_G01614 + 0.00296727 prot_P56768 + 0.00359532 prot_P56769 + 0.00648722 prot_P62090 -> Reduced ferredoxin + Oxidized plastocyanin  (chloroplast)
   Genes: ATN13_CG10370 and ATN13_CG10380 and AtCg00510 and AtCg00630 and AtCg01060 and ATN13_1G17290 and ATN13_1G37210 and ATN13_1G38170 and ATN13_1G47870 and ATN13_1G50420 and ATN13_2G20140 and ATN13_2G45890 and ATN13_4G12960 and ATN13_4G19840 and ATN13_5G62850

74. photosystem I, EC 1.97.1.12
   Oxidized ferredoxin + Photon + Reduced plastocyanin + 0.0101766 prot_G00091 + 0.00905254 prot_G00117 + 0.00908125 prot_G00119 + 0.00779213 prot_G00187 + 0.0144818 prot_G00348 + 0.0110178 prot_G00487 + 0.00900086 prot_G00507 + 0.01352 prot_G01011 + 0.0137037 prot_G01017 + 0.0110085 prot_G01315 + 0.0500043 prot_G01579 + 0.0496691 prot_G01590 + 0.00296727 prot_P56768 + 0.00359532 prot_P56769 + 0.00648722 prot_P62090 -> Reduced ferredoxin + Oxidized plastocyanin  (chloroplast)
   Genes: ATN13_CG10220 and ATN13_CG10370 and AtCg00510 and AtCg00630 and AtCg01060 and ATN13_1G17290 and ATN13_1G37210 and ATN13_1G38170 and ATN13_1G47870 and ATN13_1G50420 and ATN13_2G20140 and ATN13_2G45890 and ATN13_4G12960 and ATN13_4G19840 and ATN13_5G62850

75. photosystem I, EC 1.97.1.12
   Oxidized ferredoxin + Photon + Reduced plastocyanin + 0.0101766 prot_G00091 + 0.00905254 prot_G00117 + 0.00908125 prot_G00119 + 0.00779213 prot_G00187 + 0.0144818 prot_G00348 + 0.0110178 prot_G00487 + 0.00900086 prot_G00507 + 0.01352 prot_G01011 + 0.0137037 prot_G01017 + 0.0110085 prot_G01315 + 0.0496691 prot_G01561 + 0.0500043 prot_G01614 + 0.00296727 prot_P56768 + 0.00359532 prot_P56769 + 0.00648722 prot_P62090 -> Reduced ferredoxin + Oxidized plastocyanin  (chloroplast)
   Genes: ATN13_CG10210 and ATN13_CG10380 and AtCg00510 and AtCg00630 and AtCg01060 and ATN13_1G17290 and ATN13_1G37210 and ATN13_1G38170 and ATN13_1G47870 and ATN13_1G50420 and ATN13_2G20140 and ATN13_2G45890 and ATN13_4G12960 and ATN13_4G19840 and ATN13_5G62850

76. photosystem I, EC 1.97.1.12
   Oxidized ferredoxin + Photon + Reduced plastocyanin + 0.0101766 prot_G00091 + 0.00905254 prot_G00117 + 0.00908125 prot_G00119 + 0.00779213 prot_G00187 + 0.0144818 prot_G00348 + 0.0110178 prot_G00487 + 0.00900086 prot_G00507 + 0.01352 prot_G01011 + 0.0137037 prot_G01017 + 0.0110085 prot_G01315 + 0.0496691 prot_G01590 + 0.0369064 prot_G01601 + 0.00296727 prot_P56768 + 0.00359532 prot_P56769 + 0.00648722 prot_P62090 -> Reduced ferredoxin + Oxidized plastocyanin  (chloroplast)
   Genes: ATN13_CG10110 and ATN13_CG10370 and AtCg00510 and AtCg00630 and AtCg01060 and ATN13_1G17290 and ATN13_1G37210 and ATN13_1G38170 and ATN13_1G47870 and ATN13_1G50420 and ATN13_2G20140 and ATN13_2G45890 and ATN13_4G12960 and ATN13_4G19840 and ATN13_5G62850

77. photosystem I, EC 1.97.1.12
   Oxidized ferredoxin + Photon + Reduced plastocyanin + 0.0101766 prot_G00091 + 0.00905254 prot_G00117 + 0.00779213 prot_G00187 + 0.0144818 prot_G00348 + 0.0110178 prot_G00487 + 0.00904034 prot_G00722 + 0.01352 prot_G01011 + 0.0137037 prot_G01017 + 0.00888745 prot_G01075 + 0.0110085 prot_G01315 + 0.0500043 prot_G01614 + 0.0496691 prot_G01636 + 0.00296727 prot_P56768 + 0.00359532 prot_P56769 + 0.00648722 prot_P62090 -> Reduced ferredoxin + Oxidized plastocyanin  (chloroplast)
   Genes: ATN13_CG10100 and ATN13_CG10380 and AtCg00510 and AtCg00630 and AtCg01060 and ATN13_1G17290 and ATN13_1G37210 and ATN13_1G38170 and ATN13_1G50420 and ATN13_2G45890 and ATN13_3G25340 and ATN13_4G12960 and ATN13_4G19840 and ATN13_4G35940 and ATN13_5G62850

78. photosystem I, EC 1.97.1.12
   Oxidized ferredoxin + Photon + Reduced plastocyanin + 0.0101766 prot_G00091 + 0.00905254 prot_G00117 + 0.00908125 prot_G00119 + 0.00779213 prot_G00187 + 0.0144818 prot_G00348 + 0.0110178 prot_G00487 + 0.00900086 prot_G00507 + 0.01352 prot_G01011 + 0.0137037 prot_G01017 + 0.0110085 prot_G01315 + 0.0500043 prot_G01614 + 0.0496691 prot_G01636 + 0.00296727 prot_P56768 + 0.00359532 prot_P56769 + 0.00648722 prot_P62090 -> Reduced ferredoxin + Oxidized plastocyanin  (chloroplast)
   Genes: ATN13_CG10100 and ATN13_CG10380 and AtCg00510 and AtCg00630 and AtCg01060 and ATN13_1G17290 and ATN13_1G37210 and ATN13_1G38170 and ATN13_1G47870 and ATN13_1G50420 and ATN13_2G20140 and ATN13_2G45890 and ATN13_4G12960 and ATN13_4G19840 and ATN13_5G62850

79. photosystem I, EC 1.97.1.12
   Oxidized ferredoxin + Photon + Reduced plastocyanin + 0.0101766 prot_G00091 + 0.00905254 prot_G00117 + 0.00908125 prot_G00119 + 0.00779213 prot_G00187 + 0.0144818 prot_G00348 + 0.0110178 prot_G00487 + 0.00900086 prot_G00507 + 0.01352 prot_G01011 + 0.0137037 prot_G01017 + 0.0110085 prot_G01315 + 0.0496691 prot_G01561 + 0.0500043 prot_G01579 + 0.00296727 prot_P56768 + 0.00359532 prot_P56769 + 0.00648722 prot_P62090 -> Reduced ferredoxin + Oxidized plastocyanin  (chloroplast)
   Genes: ATN13_CG10210 and ATN13_CG10220 and AtCg00510 and AtCg00630 and AtCg01060 and ATN13_1G17290 and ATN13_1G37210 and ATN13_1G38170 and ATN13_1G47870 and ATN13_1G50420 and ATN13_2G20140 and ATN13_2G45890 and ATN13_4G12960 and ATN13_4G19840 and ATN13_5G62850

80. photosystem I, EC 1.97.1.12
   Oxidized ferredoxin + Photon + Reduced plastocyanin + 0.0101766 prot_G00091 + 0.00905254 prot_G00117 + 0.00908125 prot_G00119 + 0.00779213 prot_G00187 + 0.0144818 prot_G00348 + 0.0110178 prot_G00487 + 0.00900086 prot_G00507 + 0.01352 prot_G01011 + 0.0137037 prot_G01017 + 0.0110085 prot_G01315 + 0.0496691 prot_G01561 + 0.0369064 prot_G01601 + 0.00296727 prot_P56768 + 0.00359532 prot_P56769 + 0.00648722 prot_P62090 -> Reduced ferredoxin + Oxidized plastocyanin  (chloroplast)
   Genes: ATN13_CG10110 and ATN13_CG10210 and AtCg00510 and AtCg00630 and AtCg01060 and ATN13_1G17290 and ATN13_1G37210 and ATN13_1G38170 and ATN13_1G47870 and ATN13_1G50420 and ATN13_2G20140 and ATN13_2G45890 and ATN13_4G12960 and ATN13_4G19840 and ATN13_5G62850

81. photosystem I, EC 1.97.1.12
   Oxidized ferredoxin + Photon + Reduced plastocyanin + 0.0101766 prot_G00091 + 0.00905254 prot_G00117 + 0.00908125 prot_G00119 + 0.00779213 prot_G00187 + 0.0144818 prot_G00348 + 0.0110178 prot_G00487 + 0.00900086 prot_G00507 + 0.01352 prot_G01011 + 0.0137037 prot_G01017 + 0.0110085 prot_G01315 + 0.0500043 prot_G01579 + 0.0496691 prot_G01636 + 0.00296727 prot_P56768 + 0.00359532 prot_P56769 + 0.00648722 prot_P62090 -> Reduced ferredoxin + Oxidized plastocyanin  (chloroplast)
   Genes: ATN13_CG10100 and ATN13_CG10220 and AtCg00510 and AtCg00630 and AtCg01060 and ATN13_1G17290 and ATN13_1G37210 and ATN13_1G38170 and ATN13_1G47870 and ATN13_1G50420 and ATN13_2G20140 and ATN13_2G45890 and ATN13_4G12960 and ATN13_4G19840 and ATN13_5G62850

82. photosystem I, EC 1.97.1.12
   Oxidized ferredoxin + Photon + Reduced plastocyanin + 0.0101766 prot_G00091 + 0.00905254 prot_G00117 + 0.00908125 prot_G00119 + 0.00779213 prot_G00187 + 0.0144818 prot_G00348 + 0.0110178 prot_G00487 + 0.00900086 prot_G00507 + 0.01352 prot_G01011 + 0.0137037 prot_G01017 + 0.0110085 prot_G01315 + 0.0369064 prot_G01601 + 0.0496691 prot_G01636 + 0.00296727 prot_P56768 + 0.00359532 prot_P56769 + 0.00648722 prot_P62090 -> Reduced ferredoxin + Oxidized plastocyanin  (chloroplast)
   Genes: ATN13_CG10100 and ATN13_CG10110 and AtCg00510 and AtCg00630 and AtCg01060 and ATN13_1G17290 and ATN13_1G37210 and ATN13_1G38170 and ATN13_1G47870 and ATN13_1G50420 and ATN13_2G20140 and ATN13_2G45890 and ATN13_4G12960 and ATN13_4G19840 and ATN13_5G62850

83. photosystem I, EC 1.97.1.12
   Oxidized ferredoxin + Photon + Reduced plastocyanin + 0.0101766 prot_G00091 + 0.00905254 prot_G00117 + 0.00908125 prot_G00119 + 0.00779213 prot_G00187 + 0.0144818 prot_G00348 + 0.0133628 prot_G00359 + 0.0110178 prot_G00487 + 0.0137037 prot_G01017 + 0.00888745 prot_G01075 + 0.0110085 prot_G01315 + 0.0496691 prot_G01590 + 0.0500043 prot_G01614 + 0.00296727 prot_P56768 + 0.00359532 prot_P56769 + 0.00648722 prot_P62090 -> Reduced ferredoxin + Oxidized plastocyanin  (chloroplast)
   Genes: ATN13_CG10370 and ATN13_CG10380 and AtCg00510 and AtCg00630 and AtCg01060 and ATN13_1G12110 and ATN13_1G17290 and ATN13_1G37210 and ATN13_1G38170 and ATN13_1G47870 and ATN13_1G50420 and ATN13_2G45890 and ATN13_4G19840 and ATN13_4G35940 and ATN13_5G62850

84. photosystem I, EC 1.97.1.12
   Oxidized ferredoxin + Photon + Reduced plastocyanin + 0.0101766 prot_G00091 + 0.00905254 prot_G00117 + 0.00908125 prot_G00119 + 0.00779213 prot_G00187 + 0.0144818 prot_G00348 + 0.0133628 prot_G00359 + 0.0110178 prot_G00487 + 0.0137037 prot_G01017 + 0.00888745 prot_G01075 + 0.0110085 prot_G01315 + 0.0500043 prot_G01579 + 0.0496691 prot_G01590 + 0.00296727 prot_P56768 + 0.00359532 prot_P56769 + 0.00648722 prot_P62090 -> Reduced ferredoxin + Oxidized plastocyanin  (chloroplast)
   Genes: ATN13_CG10220 and ATN13_CG10370 and AtCg00510 and AtCg00630 and AtCg01060 and ATN13_1G12110 and ATN13_1G17290 and ATN13_1G37210 and ATN13_1G38170 and ATN13_1G47870 and ATN13_1G50420 and ATN13_2G45890 and ATN13_4G19840 and ATN13_4G35940 and ATN13_5G62850

85. photosystem I, EC 1.97.1.12
   Oxidized ferredoxin + Photon + Reduced plastocyanin + 0.0101766 prot_G00091 + 0.00905254 prot_G00117 + 0.00908125 prot_G00119 + 0.00779213 prot_G00187 + 0.0144818 prot_G00348 + 0.0133628 prot_G00359 + 0.0110178 prot_G00487 + 0.0137037 prot_G01017 + 0.00888745 prot_G01075 + 0.0110085 prot_G01315 + 0.0496691 prot_G01561 + 0.0500043 prot_G01614 + 0.00296727 prot_P56768 + 0.00359532 prot_P56769 + 0.00648722 prot_P62090 -> Reduced ferredoxin + Oxidized plastocyanin  (chloroplast)
   Genes: ATN13_CG10210 and ATN13_CG10380 and AtCg00510 and AtCg00630 and AtCg01060 and ATN13_1G12110 and ATN13_1G17290 and ATN13_1G37210 and ATN13_1G38170 and ATN13_1G47870 and ATN13_1G50420 and ATN13_2G45890 and ATN13_4G19840 and ATN13_4G35940 and ATN13_5G62850

86. photosystem I, EC 1.97.1.12
   Oxidized ferredoxin + Photon + Reduced plastocyanin + 0.0101766 prot_G00091 + 0.00905254 prot_G00117 + 0.00908125 prot_G00119 + 0.00779213 prot_G00187 + 0.0144818 prot_G00348 + 0.0133628 prot_G00359 + 0.0110178 prot_G00487 + 0.0137037 prot_G01017 + 0.00888745 prot_G01075 + 0.0110085 prot_G01315 + 0.0496691 prot_G01590 + 0.0369064 prot_G01601 + 0.00296727 prot_P56768 + 0.00359532 prot_P56769 + 0.00648722 prot_P62090 -> Reduced ferredoxin + Oxidized plastocyanin  (chloroplast)
   Genes: ATN13_CG10110 and ATN13_CG10370 and AtCg00510 and AtCg00630 and AtCg01060 and ATN13_1G12110 and ATN13_1G17290 and ATN13_1G37210 and ATN13_1G38170 and ATN13_1G47870 and ATN13_1G50420 and ATN13_2G45890 and ATN13_4G19840 and ATN13_4G35940 and ATN13_5G62850

87. photosystem I, EC 1.97.1.12
   Oxidized ferredoxin + Photon + Reduced plastocyanin + 0.0101766 prot_G00091 + 0.00905254 prot_G00117 + 0.00908125 prot_G00119 + 0.00779213 prot_G00187 + 0.0144818 prot_G00348 + 0.0133628 prot_G00359 + 0.0110178 prot_G00487 + 0.0137037 prot_G01017 + 0.00888745 prot_G01075 + 0.0110085 prot_G01315 + 0.0500043 prot_G01614 + 0.0496691 prot_G01636 + 0.00296727 prot_P56768 + 0.00359532 prot_P56769 + 0.00648722 prot_P62090 -> Reduced ferredoxin + Oxidized plastocyanin  (chloroplast)
   Genes: ATN13_CG10100 and ATN13_CG10380 and AtCg00510 and AtCg00630 and AtCg01060 and ATN13_1G12110 and ATN13_1G17290 and ATN13_1G37210 and ATN13_1G38170 and ATN13_1G47870 and ATN13_1G50420 and ATN13_2G45890 and ATN13_4G19840 and ATN13_4G35940 and ATN13_5G62850

88. photosystem I, EC 1.97.1.12
   Oxidized ferredoxin + Photon + Reduced plastocyanin + 0.0101766 prot_G00091 + 0.00905254 prot_G00117 + 0.00779213 prot_G00187 + 0.0144818 prot_G00348 + 0.0110178 prot_G00487 + 0.00904034 prot_G00722 + 0.01352 prot_G01011 + 0.0137037 prot_G01017 + 0.00888745 prot_G01075 + 0.0110085 prot_G01315 + 0.0496691 prot_G01561 + 0.0500043 prot_G01579 + 0.00296727 prot_P56768 + 0.00359532 prot_P56769 + 0.00648722 prot_P62090 -> Reduced ferredoxin + Oxidized plastocyanin  (chloroplast)
   Genes: ATN13_CG10210 and ATN13_CG10220 and AtCg00510 and AtCg00630 and AtCg01060 and ATN13_1G17290 and ATN13_1G37210 and ATN13_1G38170 and ATN13_1G50420 and ATN13_2G45890 and ATN13_3G25340 and ATN13_4G12960 and ATN13_4G19840 and ATN13_4G35940 and ATN13_5G62850

89. photosystem I, EC 1.97.1.12
   Oxidized ferredoxin + Photon + Reduced plastocyanin + 0.0101766 prot_G00091 + 0.00905254 prot_G00117 + 0.00908125 prot_G00119 + 0.00779213 prot_G00187 + 0.0144818 prot_G00348 + 0.0133628 prot_G00359 + 0.0110178 prot_G00487 + 0.0137037 prot_G01017 + 0.00888745 prot_G01075 + 0.0110085 prot_G01315 + 0.0496691 prot_G01561 + 0.0500043 prot_G01579 + 0.00296727 prot_P56768 + 0.00359532 prot_P56769 + 0.00648722 prot_P62090 -> Reduced ferredoxin + Oxidized plastocyanin  (chloroplast)
   Genes: ATN13_CG10210 and ATN13_CG10220 and AtCg00510 and AtCg00630 and AtCg01060 and ATN13_1G12110 and ATN13_1G17290 and ATN13_1G37210 and ATN13_1G38170 and ATN13_1G47870 and ATN13_1G50420 and ATN13_2G45890 and ATN13_4G19840 and ATN13_4G35940 and ATN13_5G62850

90. photosystem I, EC 1.97.1.12
   Oxidized ferredoxin + Photon + Reduced plastocyanin + 0.0101766 prot_G00091 + 0.00905254 prot_G00117 + 0.00908125 prot_G00119 + 0.00779213 prot_G00187 + 0.0144818 prot_G00348 + 0.0133628 prot_G00359 + 0.0110178 prot_G00487 + 0.0137037 prot_G01017 + 0.00888745 prot_G01075 + 0.0110085 prot_G01315 + 0.0496691 prot_G01561 + 0.0369064 prot_G01601 + 0.00296727 prot_P56768 + 0.00359532 prot_P56769 + 0.00648722 prot_P62090 -> Reduced ferredoxin + Oxidized plastocyanin  (chloroplast)
   Genes: ATN13_CG10110 and ATN13_CG10210 and AtCg00510 and AtCg00630 and AtCg01060 and ATN13_1G12110 and ATN13_1G17290 and ATN13_1G37210 and ATN13_1G38170 and ATN13_1G47870 and ATN13_1G50420 and ATN13_2G45890 and ATN13_4G19840 and ATN13_4G35940 and ATN13_5G62850

91. photosystem I, EC 1.97.1.12
   Oxidized ferredoxin + Photon + Reduced plastocyanin + 0.0101766 prot_G00091 + 0.00905254 prot_G00117 + 0.00908125 prot_G00119 + 0.00779213 prot_G00187 + 0.0144818 prot_G00348 + 0.0133628 prot_G00359 + 0.0110178 prot_G00487 + 0.0137037 prot_G01017 + 0.00888745 prot_G01075 + 0.0110085 prot_G01315 + 0.0500043 prot_G01579 + 0.0496691 prot_G01636 + 0.00296727 prot_P56768 + 0.00359532 prot_P56769 + 0.00648722 prot_P62090 -> Reduced ferredoxin + Oxidized plastocyanin  (chloroplast)
   Genes: ATN13_CG10100 and ATN13_CG10220 and AtCg00510 and AtCg00630 and AtCg01060 and ATN13_1G12110 and ATN13_1G17290 and ATN13_1G37210 and ATN13_1G38170 and ATN13_1G47870 and ATN13_1G50420 and ATN13_2G45890 and ATN13_4G19840 and ATN13_4G35940 and ATN13_5G62850

92. photosystem I, EC 1.97.1.12
   Oxidized ferredoxin + Photon + Reduced plastocyanin + 0.0101766 prot_G00091 + 0.00905254 prot_G00117 + 0.00908125 prot_G00119 + 0.00779213 prot_G00187 + 0.0144818 prot_G00348 + 0.0133628 prot_G00359 + 0.0110178 prot_G00487 + 0.0137037 prot_G01017 + 0.00888745 prot_G01075 + 0.0110085 prot_G01315 + 0.0369064 prot_G01601 + 0.0496691 prot_G01636 + 0.00296727 prot_P56768 + 0.00359532 prot_P56769 + 0.00648722 prot_P62090 -> Reduced ferredoxin + Oxidized plastocyanin  (chloroplast)
   Genes: ATN13_CG10100 and ATN13_CG10110 and AtCg00510 and AtCg00630 and AtCg01060 and ATN13_1G12110 and ATN13_1G17290 and ATN13_1G37210 and ATN13_1G38170 and ATN13_1G47870 and ATN13_1G50420 and ATN13_2G45890 and ATN13_4G19840 and ATN13_4G35940 and ATN13_5G62850

93. photosystem I, EC 1.97.1.12
   Oxidized ferredoxin + Photon + Reduced plastocyanin + 0.0101766 prot_G00091 + 0.00905254 prot_G00117 + 0.00779213 prot_G00187 + 0.0144818 prot_G00348 + 0.0133628 prot_G00359 + 0.0110178 prot_G00487 + 0.00900086 prot_G00507 + 0.00904034 prot_G00722 + 0.0137037 prot_G01017 + 0.0110085 prot_G01315 + 0.0496691 prot_G01590 + 0.0500043 prot_G01614 + 0.00296727 prot_P56768 + 0.00359532 prot_P56769 + 0.00648722 prot_P62090 -> Reduced ferredoxin + Oxidized plastocyanin  (chloroplast)
   Genes: ATN13_CG10370 and ATN13_CG10380 and AtCg00510 and AtCg00630 and AtCg01060 and ATN13_1G12110 and ATN13_1G17290 and ATN13_1G37210 and ATN13_1G38170 and ATN13_1G50420 and ATN13_2G20140 and ATN13_2G45890 and ATN13_3G25340 and ATN13_4G19840 and ATN13_5G62850

94. photosystem I, EC 1.97.1.12
   Oxidized ferredoxin + Photon + Reduced plastocyanin + 0.0101766 prot_G00091 + 0.00905254 prot_G00117 + 0.00779213 prot_G00187 + 0.0144818 prot_G00348 + 0.0133628 prot_G00359 + 0.0110178 prot_G00487 + 0.00900086 prot_G00507 + 0.00904034 prot_G00722 + 0.0137037 prot_G01017 + 0.0110085 prot_G01315 + 0.0500043 prot_G01579 + 0.0496691 prot_G01590 + 0.00296727 prot_P56768 + 0.00359532 prot_P56769 + 0.00648722 prot_P62090 -> Reduced ferredoxin + Oxidized plastocyanin  (chloroplast)
   Genes: ATN13_CG10220 and ATN13_CG10370 and AtCg00510 and AtCg00630 and AtCg01060 and ATN13_1G12110 and ATN13_1G17290 and ATN13_1G37210 and ATN13_1G38170 and ATN13_1G50420 and ATN13_2G20140 and ATN13_2G45890 and ATN13_3G25340 and ATN13_4G19840 and ATN13_5G62850

95. photosystem I, EC 1.97.1.12
   Oxidized ferredoxin + Photon + Reduced plastocyanin + 0.0101766 prot_G00091 + 0.00905254 prot_G00117 + 0.00779213 prot_G00187 + 0.0144818 prot_G00348 + 0.0133628 prot_G00359 + 0.0110178 prot_G00487 + 0.00900086 prot_G00507 + 0.00904034 prot_G00722 + 0.0137037 prot_G01017 + 0.0110085 prot_G01315 + 0.0496691 prot_G01561 + 0.0500043 prot_G01614 + 0.00296727 prot_P56768 + 0.00359532 prot_P56769 + 0.00648722 prot_P62090 -> Reduced ferredoxin + Oxidized plastocyanin  (chloroplast)
   Genes: ATN13_CG10210 and ATN13_CG10380 and AtCg00510 and AtCg00630 and AtCg01060 and ATN13_1G12110 and ATN13_1G17290 and ATN13_1G37210 and ATN13_1G38170 and ATN13_1G50420 and ATN13_2G20140 and ATN13_2G45890 and ATN13_3G25340 and ATN13_4G19840 and ATN13_5G62850

96. photosystem I, EC 1.97.1.12
   Oxidized ferredoxin + Photon + Reduced plastocyanin + 0.0101766 prot_G00091 + 0.00905254 prot_G00117 + 0.00779213 prot_G00187 + 0.0144818 prot_G00348 + 0.0133628 prot_G00359 + 0.0110178 prot_G00487 + 0.00900086 prot_G00507 + 0.00904034 prot_G00722 + 0.0137037 prot_G01017 + 0.0110085 prot_G01315 + 0.0496691 prot_G01590 + 0.0369064 prot_G01601 + 0.00296727 prot_P56768 + 0.00359532 prot_P56769 + 0.00648722 prot_P62090 -> Reduced ferredoxin + Oxidized plastocyanin  (chloroplast)
   Genes: ATN13_CG10110 and ATN13_CG10370 and AtCg00510 and AtCg00630 and AtCg01060 and ATN13_1G12110 and ATN13_1G17290 and ATN13_1G37210 and ATN13_1G38170 and ATN13_1G50420 and ATN13_2G20140 and ATN13_2G45890 and ATN13_3G25340 and ATN13_4G19840 and ATN13_5G62850

97. photosystem I, EC 1.97.1.12
   Oxidized ferredoxin + Photon + Reduced plastocyanin + 0.0101766 prot_G00091 + 0.00905254 prot_G00117 + 0.00779213 prot_G00187 + 0.0144818 prot_G00348 + 0.0133628 prot_G00359 + 0.0110178 prot_G00487 + 0.00900086 prot_G00507 + 0.00904034 prot_G00722 + 0.0137037 prot_G01017 + 0.0110085 prot_G01315 + 0.0500043 prot_G01614 + 0.0496691 prot_G01636 + 0.00296727 prot_P56768 + 0.00359532 prot_P56769 + 0.00648722 prot_P62090 -> Reduced ferredoxin + Oxidized plastocyanin  (chloroplast)
   Genes: ATN13_CG10100 and ATN13_CG10380 and AtCg00510 and AtCg00630 and AtCg01060 and ATN13_1G12110 and ATN13_1G17290 and ATN13_1G37210 and ATN13_1G38170 and ATN13_1G50420 and ATN13_2G20140 and ATN13_2G45890 and ATN13_3G25340 and ATN13_4G19840 and ATN13_5G62850

98. photosystem I, EC 1.97.1.12
   Oxidized ferredoxin + Photon + Reduced plastocyanin + 0.0101766 prot_G00091 + 0.00905254 prot_G00117 + 0.00779213 prot_G00187 + 0.0144818 prot_G00348 + 0.0133628 prot_G00359 + 0.0110178 prot_G00487 + 0.00900086 prot_G00507 + 0.00904034 prot_G00722 + 0.0137037 prot_G01017 + 0.0110085 prot_G01315 + 0.0496691 prot_G01561 + 0.0500043 prot_G01579 + 0.00296727 prot_P56768 + 0.00359532 prot_P56769 + 0.00648722 prot_P62090 -> Reduced ferredoxin + Oxidized plastocyanin  (chloroplast)
   Genes: ATN13_CG10210 and ATN13_CG10220 and AtCg00510 and AtCg00630 and AtCg01060 and ATN13_1G12110 and ATN13_1G17290 and ATN13_1G37210 and ATN13_1G38170 and ATN13_1G50420 and ATN13_2G20140 and ATN13_2G45890 and ATN13_3G25340 and ATN13_4G19840 and ATN13_5G62850

99. photosystem I, EC 1.97.1.12
   Oxidized ferredoxin + Photon + Reduced plastocyanin + 0.0101766 prot_G00091 + 0.00905254 prot_G00117 + 0.00779213 prot_G00187 + 0.0144818 prot_G00348 + 0.0110178 prot_G00487 + 0.00904034 prot_G00722 + 0.01352 prot_G01011 + 0.0137037 prot_G01017 + 0.00888745 prot_G01075 + 0.0110085 prot_G01315 + 0.0496691 prot_G01561 + 0.0369064 prot_G01601 + 0.00296727 prot_P56768 + 0.00359532 prot_P56769 + 0.00648722 prot_P62090 -> Reduced ferredoxin + Oxidized plastocyanin  (chloroplast)
   Genes: ATN13_CG10110 and ATN13_CG10210 and AtCg00510 and AtCg00630 and AtCg01060 and ATN13_1G17290 and ATN13_1G37210 and ATN13_1G38170 and ATN13_1G50420 and ATN13_2G45890 and ATN13_3G25340 and ATN13_4G12960 and ATN13_4G19840 and ATN13_4G35940 and ATN13_5G62850

100. photosystem I, EC 1.97.1.12
   Oxidized ferredoxin + Photon + Reduced plastocyanin + 0.0101766 prot_G00091 + 0.00905254 prot_G00117 + 0.00779213 prot_G00187 + 0.0144818 prot_G00348 + 0.0133628 prot_G00359 + 0.0110178 prot_G00487 + 0.00900086 prot_G00507 + 0.00904034 prot_G00722 + 0.0137037 prot_G01017 + 0.0110085 prot_G01315 + 0.0496691 prot_G01561 + 0.0369064 prot_G01601 + 0.00296727 prot_P56768 + 0.00359532 prot_P56769 + 0.00648722 prot_P62090 -> Reduced ferredoxin + Oxidized plastocyanin  (chloroplast)
   Genes: ATN13_CG10110 and ATN13_CG10210 and AtCg00510 and AtCg00630 and AtCg01060 and ATN13_1G12110 and ATN13_1G17290 and ATN13_1G37210 and ATN13_1G38170 and ATN13_1G50420 and ATN13_2G20140 and ATN13_2G45890 and ATN13_3G25340 and ATN13_4G19840 and ATN13_5G62850

101. photosystem I, EC 1.97.1.12
   Oxidized ferredoxin + Photon + Reduced plastocyanin + 0.0101766 prot_G00091 + 0.00905254 prot_G00117 + 0.00779213 prot_G00187 + 0.0144818 prot_G00348 + 0.0133628 prot_G00359 + 0.0110178 prot_G00487 + 0.00900086 prot_G00507 + 0.00904034 prot_G00722 + 0.0137037 prot_G01017 + 0.0110085 prot_G01315 + 0.0500043 prot_G01579 + 0.0496691 prot_G01636 + 0.00296727 prot_P56768 + 0.00359532 prot_P56769 + 0.00648722 prot_P62090 -> Reduced ferredoxin + Oxidized plastocyanin  (chloroplast)
   Genes: ATN13_CG10100 and ATN13_CG10220 and AtCg00510 and AtCg00630 and AtCg01060 and ATN13_1G12110 and ATN13_1G17290 and ATN13_1G37210 and ATN13_1G38170 and ATN13_1G50420 and ATN13_2G20140 and ATN13_2G45890 and ATN13_3G25340 and ATN13_4G19840 and ATN13_5G62850

102. photosystem I, EC 1.97.1.12
   Oxidized ferredoxin + Photon + Reduced plastocyanin + 0.0101766 prot_G00091 + 0.00905254 prot_G00117 + 0.00779213 prot_G00187 + 0.0144818 prot_G00348 + 0.0133628 prot_G00359 + 0.0110178 prot_G00487 + 0.00900086 prot_G00507 + 0.00904034 prot_G00722 + 0.0137037 prot_G01017 + 0.0110085 prot_G01315 + 0.0369064 prot_G01601 + 0.0496691 prot_G01636 + 0.00296727 prot_P56768 + 0.00359532 prot_P56769 + 0.00648722 prot_P62090 -> Reduced ferredoxin + Oxidized plastocyanin  (chloroplast)
   Genes: ATN13_CG10100 and ATN13_CG10110 and AtCg00510 and AtCg00630 and AtCg01060 and ATN13_1G12110 and ATN13_1G17290 and ATN13_1G37210 and ATN13_1G38170 and ATN13_1G50420 and ATN13_2G20140 and ATN13_2G45890 and ATN13_3G25340 and ATN13_4G19840 and ATN13_5G62850

103. photosystem I, EC 1.97.1.12
   Oxidized ferredoxin + Photon + Reduced plastocyanin + 0.0101766 prot_G00091 + 0.00905254 prot_G00117 + 0.00908125 prot_G00119 + 0.00779213 prot_G00187 + 0.0144818 prot_G00348 + 0.0133628 prot_G00359 + 0.0110178 prot_G00487 + 0.00900086 prot_G00507 + 0.0137037 prot_G01017 + 0.0110085 prot_G01315 + 0.0496691 prot_G01590 + 0.0500043 prot_G01614 + 0.00296727 prot_P56768 + 0.00359532 prot_P56769 + 0.00648722 prot_P62090 -> Reduced ferredoxin + Oxidized plastocyanin  (chloroplast)
   Genes: ATN13_CG10370 and ATN13_CG10380 and AtCg00510 and AtCg00630 and AtCg01060 and ATN13_1G12110 and ATN13_1G17290 and ATN13_1G37210 and ATN13_1G38170 and ATN13_1G47870 and ATN13_1G50420 and ATN13_2G20140 and ATN13_2G45890 and ATN13_4G19840 and ATN13_5G62850

104. photosystem I, EC 1.97.1.12
   Oxidized ferredoxin + Photon + Reduced plastocyanin + 0.0101766 prot_G00091 + 0.00905254 prot_G00117 + 0.00908125 prot_G00119 + 0.00779213 prot_G00187 + 0.0144818 prot_G00348 + 0.0133628 prot_G00359 + 0.0110178 prot_G00487 + 0.00900086 prot_G00507 + 0.0137037 prot_G01017 + 0.0110085 prot_G01315 + 0.0500043 prot_G01579 + 0.0496691 prot_G01590 + 0.00296727 prot_P56768 + 0.00359532 prot_P56769 + 0.00648722 prot_P62090 -> Reduced ferredoxin + Oxidized plastocyanin  (chloroplast)
   Genes: ATN13_CG10220 and ATN13_CG10370 and AtCg00510 and AtCg00630 and AtCg01060 and ATN13_1G12110 and ATN13_1G17290 and ATN13_1G37210 and ATN13_1G38170 and ATN13_1G47870 and ATN13_1G50420 and ATN13_2G20140 and ATN13_2G45890 and ATN13_4G19840 and ATN13_5G62850

105. photosystem I, EC 1.97.1.12
   Oxidized ferredoxin + Photon + Reduced plastocyanin + 0.0101766 prot_G00091 + 0.00905254 prot_G00117 + 0.00908125 prot_G00119 + 0.00779213 prot_G00187 + 0.0144818 prot_G00348 + 0.0133628 prot_G00359 + 0.0110178 prot_G00487 + 0.00900086 prot_G00507 + 0.0137037 prot_G01017 + 0.0110085 prot_G01315 + 0.0496691 prot_G01561 + 0.0500043 prot_G01614 + 0.00296727 prot_P56768 + 0.00359532 prot_P56769 + 0.00648722 prot_P62090 -> Reduced ferredoxin + Oxidized plastocyanin  (chloroplast)
   Genes: ATN13_CG10210 and ATN13_CG10380 and AtCg00510 and AtCg00630 and AtCg01060 and ATN13_1G12110 and ATN13_1G17290 and ATN13_1G37210 and ATN13_1G38170 and ATN13_1G47870 and ATN13_1G50420 and ATN13_2G20140 and ATN13_2G45890 and ATN13_4G19840 and ATN13_5G62850

106. photosystem I, EC 1.97.1.12
   Oxidized ferredoxin + Photon + Reduced plastocyanin + 0.0101766 prot_G00091 + 0.00905254 prot_G00117 + 0.00908125 prot_G00119 + 0.00779213 prot_G00187 + 0.0144818 prot_G00348 + 0.0133628 prot_G00359 + 0.0110178 prot_G00487 + 0.00900086 prot_G00507 + 0.0137037 prot_G01017 + 0.0110085 prot_G01315 + 0.0496691 prot_G01590 + 0.0369064 prot_G01601 + 0.00296727 prot_P56768 + 0.00359532 prot_P56769 + 0.00648722 prot_P62090 -> Reduced ferredoxin + Oxidized plastocyanin  (chloroplast)
   Genes: ATN13_CG10110 and ATN13_CG10370 and AtCg00510 and AtCg00630 and AtCg01060 and ATN13_1G12110 and ATN13_1G17290 and ATN13_1G37210 and ATN13_1G38170 and ATN13_1G47870 and ATN13_1G50420 and ATN13_2G20140 and ATN13_2G45890 and ATN13_4G19840 and ATN13_5G62850

107. photosystem I, EC 1.97.1.12
   Oxidized ferredoxin + Photon + Reduced plastocyanin + 0.0101766 prot_G00091 + 0.00905254 prot_G00117 + 0.00908125 prot_G00119 + 0.00779213 prot_G00187 + 0.0144818 prot_G00348 + 0.0133628 prot_G00359 + 0.0110178 prot_G00487 + 0.00900086 prot_G00507 + 0.0137037 prot_G01017 + 0.0110085 prot_G01315 + 0.0500043 prot_G01614 + 0.0496691 prot_G01636 + 0.00296727 prot_P56768 + 0.00359532 prot_P56769 + 0.00648722 prot_P62090 -> Reduced ferredoxin + Oxidized plastocyanin  (chloroplast)
   Genes: ATN13_CG10100 and ATN13_CG10380 and AtCg00510 and AtCg00630 and AtCg01060 and ATN13_1G12110 and ATN13_1G17290 and ATN13_1G37210 and ATN13_1G38170 and ATN13_1G47870 and ATN13_1G50420 and ATN13_2G20140 and ATN13_2G45890 and ATN13_4G19840 and ATN13_5G62850

108. photosystem I, EC 1.97.1.12
   Oxidized ferredoxin + Photon + Reduced plastocyanin + 0.0101766 prot_G00091 + 0.00905254 prot_G00117 + 0.00908125 prot_G00119 + 0.00779213 prot_G00187 + 0.0144818 prot_G00348 + 0.0133628 prot_G00359 + 0.0110178 prot_G00487 + 0.00900086 prot_G00507 + 0.0137037 prot_G01017 + 0.0110085 prot_G01315 + 0.0496691 prot_G01561 + 0.0500043 prot_G01579 + 0.00296727 prot_P56768 + 0.00359532 prot_P56769 + 0.00648722 prot_P62090 -> Reduced ferredoxin + Oxidized plastocyanin  (chloroplast)
   Genes: ATN13_CG10210 and ATN13_CG10220 and AtCg00510 and AtCg00630 and AtCg01060 and ATN13_1G12110 and ATN13_1G17290 and ATN13_1G37210 and ATN13_1G38170 and ATN13_1G47870 and ATN13_1G50420 and ATN13_2G20140 and ATN13_2G45890 and ATN13_4G19840 and ATN13_5G62850

109. photosystem I, EC 1.97.1.12
   Oxidized ferredoxin + Photon + Reduced plastocyanin + 0.0101766 prot_G00091 + 0.00905254 prot_G00117 + 0.00908125 prot_G00119 + 0.00779213 prot_G00187 + 0.0144818 prot_G00348 + 0.0133628 prot_G00359 + 0.0110178 prot_G00487 + 0.00900086 prot_G00507 + 0.0137037 prot_G01017 + 0.0110085 prot_G01315 + 0.0496691 prot_G01561 + 0.0369064 prot_G01601 + 0.00296727 prot_P56768 + 0.00359532 prot_P56769 + 0.00648722 prot_P62090 -> Reduced ferredoxin + Oxidized plastocyanin  (chloroplast)
   Genes: ATN13_CG10110 and ATN13_CG10210 and AtCg00510 and AtCg00630 and AtCg01060 and ATN13_1G12110 and ATN13_1G17290 and ATN13_1G37210 and ATN13_1G38170 and ATN13_1G47870 and ATN13_1G50420 and ATN13_2G20140 and ATN13_2G45890 and ATN13_4G19840 and ATN13_5G62850

Subsystem: Lightreactions